Transport in Homo sapiens (part 93 of 100)
Subsystem of EC_HMR (SysBioChalmers/EnzymeConstrained_humanModels), a genome-scale metabolic model of Homo sapiens. It holds 22879 reactions.
The model file names no subsystems; reactions are grouped by the subsystem or pathway that their identifiers have in BiGG, VMH, KEGG or MetaCyc, so a group may be only a fragment of its pathway.

- 4.59137e-06 prot_O60488 [peroxisome] + pmet_HMR_1201_REV [mitochondria] → 5-oxo-12(S)-hydroxy-eicosa-(8E,10E,14Z)-trienoyl-CoA [mitochondria] + AMP [mitochondria] + PPi [mitochondria]. (reversible) (No1), no gene assigned.
- 4.59137e-06 prot_Q96GR2 [peroxisome] + pmet_HMR_1201_REV [mitochondria] → 5-oxo-12(S)-hydroxy-eicosa-(8E,10E,14Z)-trienoyl-CoA [mitochondria] + AMP [mitochondria] + PPi [mitochondria]. (reversible) (No2), no gene assigned.
- 4.59137e-06 prot_O95573 [peroxisome] + pmet_HMR_1201_REV [mitochondria] → 5-oxo-12(S)-hydroxy-eicosa-(8E,10E,14Z)-trienoyl-CoA [mitochondria] + AMP [mitochondria] + PPi [mitochondria]. (reversible) (No3), no gene assigned.
- 4.59137e-06 prot_Q5FVE4 [peroxisome] + pmet_HMR_1201_REV [mitochondria] → 5-oxo-12(S)-hydroxy-eicosa-(8E,10E,14Z)-trienoyl-CoA [mitochondria] + AMP [mitochondria] + PPi [mitochondria]. (reversible) (No4), no gene assigned.
- 4.59137e-06 prot_O14975 [peroxisome] + pmet_HMR_1201_REV [mitochondria] → 5-oxo-12(S)-hydroxy-eicosa-(8E,10E,14Z)-trienoyl-CoA [mitochondria] + AMP [mitochondria] + PPi [mitochondria]. (reversible) (No5), no gene assigned.
- 4.59137e-06 prot_P33121 [peroxisome] + pmet_HMR_1201_REV [mitochondria] → 5-oxo-12(S)-hydroxy-eicosa-(8E,10E,14Z)-trienoyl-CoA [mitochondria] + AMP [mitochondria] + PPi [mitochondria]. (reversible) (No6), no gene assigned.
- 4.59137e-06 prot_Q9UKU0 [peroxisome] + pmet_HMR_1201_REV [mitochondria] → 5-oxo-12(S)-hydroxy-eicosa-(8E,10E,14Z)-trienoyl-CoA [mitochondria] + AMP [mitochondria] + PPi [mitochondria]. (reversible) (No7), no gene assigned.
- 4.59137e-06 prot_Q9ULC5 [peroxisome] + pmet_HMR_1201_REV [mitochondria] → 5-oxo-12(S)-hydroxy-eicosa-(8E,10E,14Z)-trienoyl-CoA [mitochondria] + AMP [mitochondria] + PPi [mitochondria]. (reversible) (No8), no gene assigned.
- 4.59137e-06 prot_O60488 [peroxisome] + pmet_HMR_1202_REV [endoplasmic reticulum] → 5-oxo-12(S)-hydroxy-eicosa-(8E,10E,14Z)-trienoyl-CoA [endoplasmic reticulum] + AMP [endoplasmic reticulum] + PPi [endoplasmic reticulum]. (reversible) (No1), no gene assigned.
- 4.59137e-06 prot_Q96GR2 [peroxisome] + pmet_HMR_1202_REV [endoplasmic reticulum] → 5-oxo-12(S)-hydroxy-eicosa-(8E,10E,14Z)-trienoyl-CoA [endoplasmic reticulum] + AMP [endoplasmic reticulum] + PPi [endoplasmic reticulum]. (reversible) (No2), no gene assigned.
- 4.59137e-06 prot_O95573 [peroxisome] + pmet_HMR_1202_REV [endoplasmic reticulum] → 5-oxo-12(S)-hydroxy-eicosa-(8E,10E,14Z)-trienoyl-CoA [endoplasmic reticulum] + AMP [endoplasmic reticulum] + PPi [endoplasmic reticulum]. (reversible) (No3), no gene assigned.
- 4.59137e-06 prot_Q5FVE4 [peroxisome] + pmet_HMR_1202_REV [endoplasmic reticulum] → 5-oxo-12(S)-hydroxy-eicosa-(8E,10E,14Z)-trienoyl-CoA [endoplasmic reticulum] + AMP [endoplasmic reticulum] + PPi [endoplasmic reticulum]. (reversible) (No4), no gene assigned.
- 4.59137e-06 prot_O14975 [peroxisome] + pmet_HMR_1202_REV [endoplasmic reticulum] → 5-oxo-12(S)-hydroxy-eicosa-(8E,10E,14Z)-trienoyl-CoA [endoplasmic reticulum] + AMP [endoplasmic reticulum] + PPi [endoplasmic reticulum]. (reversible) (No5), no gene assigned.
- 4.59137e-06 prot_P33121 [peroxisome] + pmet_HMR_1202_REV [endoplasmic reticulum] → 5-oxo-12(S)-hydroxy-eicosa-(8E,10E,14Z)-trienoyl-CoA [endoplasmic reticulum] + AMP [endoplasmic reticulum] + PPi [endoplasmic reticulum]. (reversible) (No6), no gene assigned.
- 4.59137e-06 prot_Q9UKU0 [peroxisome] + pmet_HMR_1202_REV [endoplasmic reticulum] → 5-oxo-12(S)-hydroxy-eicosa-(8E,10E,14Z)-trienoyl-CoA [endoplasmic reticulum] + AMP [endoplasmic reticulum] + PPi [endoplasmic reticulum]. (reversible) (No7), no gene assigned.
- 4.59137e-06 prot_Q9ULC5 [peroxisome] + pmet_HMR_1202_REV [endoplasmic reticulum] → 5-oxo-12(S)-hydroxy-eicosa-(8E,10E,14Z)-trienoyl-CoA [endoplasmic reticulum] + AMP [endoplasmic reticulum] + PPi [endoplasmic reticulum]. (reversible) (No8), no gene assigned.
- 4.59137e-06 prot_O60488 [peroxisome] + pmet_HMR_1248_REV [cytosol] → 20-COOH-LTB4 [cytosol] + ATP [cytosol] + CoA [cytosol]. (reversible) (No1), no gene assigned.
- 4.59137e-06 prot_Q96GR2 [peroxisome] + pmet_HMR_1248_REV [cytosol] → 20-COOH-LTB4 [cytosol] + ATP [cytosol] + CoA [cytosol]. (reversible) (No2), no gene assigned.
- 4.59137e-06 prot_O95573 [peroxisome] + pmet_HMR_1248_REV [cytosol] → 20-COOH-LTB4 [cytosol] + ATP [cytosol] + CoA [cytosol]. (reversible) (No3), no gene assigned.
- 4.59137e-06 prot_Q5FVE4 [peroxisome] + pmet_HMR_1248_REV [cytosol] → 20-COOH-LTB4 [cytosol] + ATP [cytosol] + CoA [cytosol]. (reversible) (No4), no gene assigned.
- 4.59137e-06 prot_O14975 [peroxisome] + pmet_HMR_1248_REV [cytosol] → 20-COOH-LTB4 [cytosol] + ATP [cytosol] + CoA [cytosol]. (reversible) (No5), no gene assigned.
- 4.59137e-06 prot_P33121 [peroxisome] + pmet_HMR_1248_REV [cytosol] → 20-COOH-LTB4 [cytosol] + ATP [cytosol] + CoA [cytosol]. (reversible) (No6), no gene assigned.
- 4.59137e-06 prot_Q9UKU0 [peroxisome] + pmet_HMR_1248_REV [cytosol] → 20-COOH-LTB4 [cytosol] + ATP [cytosol] + CoA [cytosol]. (reversible) (No7), no gene assigned.
- 4.59137e-06 prot_Q9ULC5 [peroxisome] + pmet_HMR_1248_REV [cytosol] → 20-COOH-LTB4 [cytosol] + ATP [cytosol] + CoA [cytosol]. (reversible) (No8), no gene assigned.
- 4.59137e-06 prot_O60488 [peroxisome] + pmet_HMR_1249_REV [mitochondria] → 20-COOH-LTB4 [mitochondria] + ATP [mitochondria] + CoA [mitochondria]. (reversible) (No1), no gene assigned.
- 4.59137e-06 prot_Q96GR2 [peroxisome] + pmet_HMR_1249_REV [mitochondria] → 20-COOH-LTB4 [mitochondria] + ATP [mitochondria] + CoA [mitochondria]. (reversible) (No2), no gene assigned.
- 4.59137e-06 prot_O95573 [peroxisome] + pmet_HMR_1249_REV [mitochondria] → 20-COOH-LTB4 [mitochondria] + ATP [mitochondria] + CoA [mitochondria]. (reversible) (No3), no gene assigned.
- 4.59137e-06 prot_Q5FVE4 [peroxisome] + pmet_HMR_1249_REV [mitochondria] → 20-COOH-LTB4 [mitochondria] + ATP [mitochondria] + CoA [mitochondria]. (reversible) (No4), no gene assigned.
- 4.59137e-06 prot_O14975 [peroxisome] + pmet_HMR_1249_REV [mitochondria] → 20-COOH-LTB4 [mitochondria] + ATP [mitochondria] + CoA [mitochondria]. (reversible) (No5), no gene assigned.
- 4.59137e-06 prot_P33121 [peroxisome] + pmet_HMR_1249_REV [mitochondria] → 20-COOH-LTB4 [mitochondria] + ATP [mitochondria] + CoA [mitochondria]. (reversible) (No6), no gene assigned.
- 4.59137e-06 prot_Q9UKU0 [peroxisome] + pmet_HMR_1249_REV [mitochondria] → 20-COOH-LTB4 [mitochondria] + ATP [mitochondria] + CoA [mitochondria]. (reversible) (No7), no gene assigned.
- 4.59137e-06 prot_Q9ULC5 [peroxisome] + pmet_HMR_1249_REV [mitochondria] → 20-COOH-LTB4 [mitochondria] + ATP [mitochondria] + CoA [mitochondria]. (reversible) (No8), no gene assigned.
- 4.59137e-06 prot_O60488 [peroxisome] + pmet_HMR_1250_REV [endoplasmic reticulum] → 20-COOH-LTB4 [endoplasmic reticulum] + ATP [endoplasmic reticulum] + CoA [endoplasmic reticulum]. (reversible) (No1), no gene assigned.
- 4.59137e-06 prot_Q96GR2 [peroxisome] + pmet_HMR_1250_REV [endoplasmic reticulum] → 20-COOH-LTB4 [endoplasmic reticulum] + ATP [endoplasmic reticulum] + CoA [endoplasmic reticulum]. (reversible) (No2), no gene assigned.
- 4.59137e-06 prot_O95573 [peroxisome] + pmet_HMR_1250_REV [endoplasmic reticulum] → 20-COOH-LTB4 [endoplasmic reticulum] + ATP [endoplasmic reticulum] + CoA [endoplasmic reticulum]. (reversible) (No3), no gene assigned.
- 4.59137e-06 prot_Q5FVE4 [peroxisome] + pmet_HMR_1250_REV [endoplasmic reticulum] → 20-COOH-LTB4 [endoplasmic reticulum] + ATP [endoplasmic reticulum] + CoA [endoplasmic reticulum]. (reversible) (No4), no gene assigned.
- 4.59137e-06 prot_O14975 [peroxisome] + pmet_HMR_1250_REV [endoplasmic reticulum] → 20-COOH-LTB4 [endoplasmic reticulum] + ATP [endoplasmic reticulum] + CoA [endoplasmic reticulum]. (reversible) (No5), no gene assigned.
- 4.59137e-06 prot_P33121 [peroxisome] + pmet_HMR_1250_REV [endoplasmic reticulum] → 20-COOH-LTB4 [endoplasmic reticulum] + ATP [endoplasmic reticulum] + CoA [endoplasmic reticulum]. (reversible) (No6), no gene assigned.
- 4.59137e-06 prot_Q9UKU0 [peroxisome] + pmet_HMR_1250_REV [endoplasmic reticulum] → 20-COOH-LTB4 [endoplasmic reticulum] + ATP [endoplasmic reticulum] + CoA [endoplasmic reticulum]. (reversible) (No7), no gene assigned.
- 4.59137e-06 prot_Q9ULC5 [peroxisome] + pmet_HMR_1250_REV [endoplasmic reticulum] → 20-COOH-LTB4 [endoplasmic reticulum] + ATP [endoplasmic reticulum] + CoA [endoplasmic reticulum]. (reversible) (No8), no gene assigned.
- 4.59137e-06 prot_O60488 [peroxisome] + pmet_HMR_1263_REV [cytosol] → 10,11-dihydro-LTB4-CoA [cytosol] + AMP [cytosol] + PPi [cytosol]. (reversible) (No1), no gene assigned.
- 4.59137e-06 prot_Q96GR2 [peroxisome] + pmet_HMR_1263_REV [cytosol] → 10,11-dihydro-LTB4-CoA [cytosol] + AMP [cytosol] + PPi [cytosol]. (reversible) (No2), no gene assigned.
- 4.59137e-06 prot_O95573 [peroxisome] + pmet_HMR_1263_REV [cytosol] → 10,11-dihydro-LTB4-CoA [cytosol] + AMP [cytosol] + PPi [cytosol]. (reversible) (No3), no gene assigned.
- 4.59137e-06 prot_Q5FVE4 [peroxisome] + pmet_HMR_1263_REV [cytosol] → 10,11-dihydro-LTB4-CoA [cytosol] + AMP [cytosol] + PPi [cytosol]. (reversible) (No4), no gene assigned.
- 4.59137e-06 prot_O14975 [peroxisome] + pmet_HMR_1263_REV [cytosol] → 10,11-dihydro-LTB4-CoA [cytosol] + AMP [cytosol] + PPi [cytosol]. (reversible) (No5), no gene assigned.
- 4.59137e-06 prot_P33121 [peroxisome] + pmet_HMR_1263_REV [cytosol] → 10,11-dihydro-LTB4-CoA [cytosol] + AMP [cytosol] + PPi [cytosol]. (reversible) (No6), no gene assigned.
- 4.59137e-06 prot_Q9UKU0 [peroxisome] + pmet_HMR_1263_REV [cytosol] → 10,11-dihydro-LTB4-CoA [cytosol] + AMP [cytosol] + PPi [cytosol]. (reversible) (No7), no gene assigned.
- 4.59137e-06 prot_Q9ULC5 [peroxisome] + pmet_HMR_1263_REV [cytosol] → 10,11-dihydro-LTB4-CoA [cytosol] + AMP [cytosol] + PPi [cytosol]. (reversible) (No8), no gene assigned.
- 4.59137e-06 prot_O60488 [peroxisome] + pmet_HMR_1264_REV [mitochondria] → 10,11-dihydro-LTB4-CoA [mitochondria] + AMP [mitochondria] + PPi [mitochondria]. (reversible) (No1), no gene assigned.
- 4.59137e-06 prot_Q96GR2 [peroxisome] + pmet_HMR_1264_REV [mitochondria] → 10,11-dihydro-LTB4-CoA [mitochondria] + AMP [mitochondria] + PPi [mitochondria]. (reversible) (No2), no gene assigned.
- 4.59137e-06 prot_O95573 [peroxisome] + pmet_HMR_1264_REV [mitochondria] → 10,11-dihydro-LTB4-CoA [mitochondria] + AMP [mitochondria] + PPi [mitochondria]. (reversible) (No3), no gene assigned.
- 4.59137e-06 prot_Q5FVE4 [peroxisome] + pmet_HMR_1264_REV [mitochondria] → 10,11-dihydro-LTB4-CoA [mitochondria] + AMP [mitochondria] + PPi [mitochondria]. (reversible) (No4), no gene assigned.
- 4.59137e-06 prot_O14975 [peroxisome] + pmet_HMR_1264_REV [mitochondria] → 10,11-dihydro-LTB4-CoA [mitochondria] + AMP [mitochondria] + PPi [mitochondria]. (reversible) (No5), no gene assigned.
- 4.59137e-06 prot_P33121 [peroxisome] + pmet_HMR_1264_REV [mitochondria] → 10,11-dihydro-LTB4-CoA [mitochondria] + AMP [mitochondria] + PPi [mitochondria]. (reversible) (No6), no gene assigned.
- 4.59137e-06 prot_Q9UKU0 [peroxisome] + pmet_HMR_1264_REV [mitochondria] → 10,11-dihydro-LTB4-CoA [mitochondria] + AMP [mitochondria] + PPi [mitochondria]. (reversible) (No7), no gene assigned.
- 4.59137e-06 prot_Q9ULC5 [peroxisome] + pmet_HMR_1264_REV [mitochondria] → 10,11-dihydro-LTB4-CoA [mitochondria] + AMP [mitochondria] + PPi [mitochondria]. (reversible) (No8), no gene assigned.
- 4.59137e-06 prot_O60488 [peroxisome] + pmet_HMR_1265_REV [endoplasmic reticulum] → 10,11-dihydro-LTB4-CoA [endoplasmic reticulum] + AMP [endoplasmic reticulum] + PPi [endoplasmic reticulum]. (reversible) (No1), no gene assigned.
- 4.59137e-06 prot_Q96GR2 [peroxisome] + pmet_HMR_1265_REV [endoplasmic reticulum] → 10,11-dihydro-LTB4-CoA [endoplasmic reticulum] + AMP [endoplasmic reticulum] + PPi [endoplasmic reticulum]. (reversible) (No2), no gene assigned.
- 4.59137e-06 prot_O95573 [peroxisome] + pmet_HMR_1265_REV [endoplasmic reticulum] → 10,11-dihydro-LTB4-CoA [endoplasmic reticulum] + AMP [endoplasmic reticulum] + PPi [endoplasmic reticulum]. (reversible) (No3), no gene assigned.
- 4.59137e-06 prot_Q5FVE4 [peroxisome] + pmet_HMR_1265_REV [endoplasmic reticulum] → 10,11-dihydro-LTB4-CoA [endoplasmic reticulum] + AMP [endoplasmic reticulum] + PPi [endoplasmic reticulum]. (reversible) (No4), no gene assigned.
- 4.59137e-06 prot_O14975 [peroxisome] + pmet_HMR_1265_REV [endoplasmic reticulum] → 10,11-dihydro-LTB4-CoA [endoplasmic reticulum] + AMP [endoplasmic reticulum] + PPi [endoplasmic reticulum]. (reversible) (No5), no gene assigned.
- 4.59137e-06 prot_P33121 [peroxisome] + pmet_HMR_1265_REV [endoplasmic reticulum] → 10,11-dihydro-LTB4-CoA [endoplasmic reticulum] + AMP [endoplasmic reticulum] + PPi [endoplasmic reticulum]. (reversible) (No6), no gene assigned.
- 4.59137e-06 prot_Q9UKU0 [peroxisome] + pmet_HMR_1265_REV [endoplasmic reticulum] → 10,11-dihydro-LTB4-CoA [endoplasmic reticulum] + AMP [endoplasmic reticulum] + PPi [endoplasmic reticulum]. (reversible) (No7), no gene assigned.
- 4.59137e-06 prot_Q9ULC5 [peroxisome] + pmet_HMR_1265_REV [endoplasmic reticulum] → 10,11-dihydro-LTB4-CoA [endoplasmic reticulum] + AMP [endoplasmic reticulum] + PPi [endoplasmic reticulum]. (reversible) (No8), no gene assigned.
- 1.12918e-06 prot_Q9BTZ2 [peroxisome] + pmet_HMR_1280_REV [cytosol] → 10,11-dihydro-12-epi-LTB4 [cytosol] + NADP+ [cytosol]. (reversible) (No1), no gene assigned.
- 0.0059274 prot_P16152 [peroxisome] + pmet_HMR_1280_REV [cytosol] → 10,11-dihydro-12-epi-LTB4 [cytosol] + NADP+ [cytosol]. (reversible) (No2), no gene assigned.
- 1.12918e-06 prot_O75828 [peroxisome] + pmet_HMR_1280_REV [cytosol] → 10,11-dihydro-12-epi-LTB4 [cytosol] + NADP+ [cytosol]. (reversible) (No3), no gene assigned.
- 1.12918e-06 prot_Q9BTZ2 [peroxisome] + pmet_HMR_1281_REV [mitochondria] → 10,11-dihydro-12-epi-LTB4 [mitochondria] + NADP+ [mitochondria]. (reversible) (No1), no gene assigned.
- 0.0059274 prot_P16152 [peroxisome] + pmet_HMR_1281_REV [mitochondria] → 10,11-dihydro-12-epi-LTB4 [mitochondria] + NADP+ [mitochondria]. (reversible) (No2), no gene assigned.
- 1.12918e-06 prot_O75828 [peroxisome] + pmet_HMR_1281_REV [mitochondria] → 10,11-dihydro-12-epi-LTB4 [mitochondria] + NADP+ [mitochondria]. (reversible) (No3), no gene assigned.
- 8.25001e-06 prot_P36269 [peroxisome] + pmet_HMR_8548_REV [endoplasmic reticulum] → H2O [endoplasmic reticulum] + leukotriene C4 [endoplasmic reticulum]. (reversible) (No1), no gene assigned.
- 8.25001e-06 prot_P19440 [peroxisome] + pmet_HMR_8548_REV [endoplasmic reticulum] → H2O [endoplasmic reticulum] + leukotriene C4 [endoplasmic reticulum]. (reversible) (No2), no gene assigned.
- 2.23115e-05 prot_Q9UJ14 [peroxisome] + pmet_HMR_8548_REV [endoplasmic reticulum] → H2O [endoplasmic reticulum] + leukotriene C4 [endoplasmic reticulum]. (reversible) (No3), no gene assigned.
- 2.23115e-05 prot_Q6P531 [peroxisome] + pmet_HMR_8548_REV [endoplasmic reticulum] → H2O [endoplasmic reticulum] + leukotriene C4 [endoplasmic reticulum]. (reversible) (No4), no gene assigned.
- 0.000105219 prot_P41222 [peroxisome] + pmet_HMR_8559_REV [endoplasmic reticulum] → prostaglandin D2 [endoplasmic reticulum]. (reversible) (No1), no gene assigned.
- 2.89352e-08 prot_O60760 [peroxisome] + pmet_HMR_8559_REV [endoplasmic reticulum] → prostaglandin D2 [endoplasmic reticulum]. (reversible) (No2), no gene assigned.
- 3.7037e-06 prot_Q15185 [peroxisome] + pmet_HMR_8560_REV [endoplasmic reticulum] → prostaglandin E2 [endoplasmic reticulum]. (reversible) (No1), no gene assigned.
- 3.7037e-06 prot_Q9H7Z7 [peroxisome] + pmet_HMR_8560_REV [endoplasmic reticulum] → prostaglandin E2 [endoplasmic reticulum]. (reversible) (No2), no gene assigned.
- 3.7037e-06 prot_O14684 [peroxisome] + pmet_HMR_8560_REV [endoplasmic reticulum] → prostaglandin E2 [endoplasmic reticulum]. (reversible) (No3), no gene assigned.
- 0.0190304 prot_P50416 [peroxisome] + pmet_HMR_0159_REV [cytosol] → butyryl-CoA [cytosol] + L-carnitine [cytosol]. (reversible) (No1), no gene assigned.
- 0.0190304 prot_Q8TCG5 [peroxisome] + pmet_HMR_0159_REV [cytosol] → butyryl-CoA [cytosol] + L-carnitine [cytosol]. (reversible) (No2), no gene assigned.
- 0.0190304 prot_Q92523 [peroxisome] + pmet_HMR_0159_REV [cytosol] → butyryl-CoA [cytosol] + L-carnitine [cytosol]. (reversible) (No3), no gene assigned.
- 0.0190304 prot_P50416 [peroxisome] + pmet_HMR_2591_REV [cytosol] → CoA [cytosol] + O-acetylcarnitine [cytosol]. (reversible) (No1), no gene assigned.
- 0.0190304 prot_Q8TCG5 [peroxisome] + pmet_HMR_2591_REV [cytosol] → CoA [cytosol] + O-acetylcarnitine [cytosol]. (reversible) (No2), no gene assigned.
- 0.0190304 prot_Q92523 [peroxisome] + pmet_HMR_2591_REV [cytosol] → CoA [cytosol] + O-acetylcarnitine [cytosol]. (reversible) (No3), no gene assigned.
- 0.0190304 prot_P50416 [peroxisome] + pmet_HMR_2594_REV [cytosol] → CoA [cytosol] + O-propanoylcarnitine [cytosol]. (reversible) (No1), no gene assigned.
- 0.0190304 prot_Q8TCG5 [peroxisome] + pmet_HMR_2594_REV [cytosol] → CoA [cytosol] + O-propanoylcarnitine [cytosol]. (reversible) (No2), no gene assigned.
- 0.0190304 prot_Q92523 [peroxisome] + pmet_HMR_2594_REV [cytosol] → CoA [cytosol] + O-propanoylcarnitine [cytosol]. (reversible) (No3), no gene assigned.
- 0.0190304 prot_P50416 [peroxisome] + pmet_HMR_2599_REV [cytosol] → CoA [cytosol] + malonyl-carnitin [cytosol]. (reversible) (No1), no gene assigned.
- 0.0190304 prot_Q8TCG5 [peroxisome] + pmet_HMR_2599_REV [cytosol] → CoA [cytosol] + malonyl-carnitin [cytosol]. (reversible) (No2), no gene assigned.
- 0.0190304 prot_Q92523 [peroxisome] + pmet_HMR_2599_REV [cytosol] → CoA [cytosol] + malonyl-carnitin [cytosol]. (reversible) (No3), no gene assigned.
- 0.0190304 prot_P50416 [peroxisome] + pmet_HMR_2602_REV [cytosol] → CoA [cytosol] + dodecanoylcarnitine [cytosol]. (reversible) (No1), no gene assigned.
- 0.0190304 prot_Q8TCG5 [peroxisome] + pmet_HMR_2602_REV [cytosol] → CoA [cytosol] + dodecanoylcarnitine [cytosol]. (reversible) (No2), no gene assigned.
- 0.0190304 prot_Q92523 [peroxisome] + pmet_HMR_2602_REV [cytosol] → CoA [cytosol] + dodecanoylcarnitine [cytosol]. (reversible) (No3), no gene assigned.
- 0.0190304 prot_P50416 [peroxisome] + pmet_HMR_2605_REV [cytosol] → CoA [cytosol] + tridecanoylcarnitine [cytosol]. (reversible) (No1), no gene assigned.
- 0.0190304 prot_Q8TCG5 [peroxisome] + pmet_HMR_2605_REV [cytosol] → CoA [cytosol] + tridecanoylcarnitine [cytosol]. (reversible) (No2), no gene assigned.
- 0.0190304 prot_Q92523 [peroxisome] + pmet_HMR_2605_REV [cytosol] → CoA [cytosol] + tridecanoylcarnitine [cytosol]. (reversible) (No3), no gene assigned.
- 0.0190304 prot_P50416 [peroxisome] + pmet_HMR_2608_REV [cytosol] → CoA [cytosol] + tetradecanoylcarnitine [cytosol]. (reversible) (No1), no gene assigned.
- 0.0190304 prot_Q8TCG5 [peroxisome] + pmet_HMR_2608_REV [cytosol] → CoA [cytosol] + tetradecanoylcarnitine [cytosol]. (reversible) (No2), no gene assigned.
- 0.0190304 prot_Q92523 [peroxisome] + pmet_HMR_2608_REV [cytosol] → CoA [cytosol] + tetradecanoylcarnitine [cytosol]. (reversible) (No3), no gene assigned.
- 0.0190304 prot_P50416 [peroxisome] + pmet_HMR_2611_REV [cytosol] → (9E)-tetradecenoyl-CoA [cytosol] + L-carnitine [cytosol]. (reversible) (No1), no gene assigned.
- 0.0190304 prot_Q8TCG5 [peroxisome] + pmet_HMR_2611_REV [cytosol] → (9E)-tetradecenoyl-CoA [cytosol] + L-carnitine [cytosol]. (reversible) (No2), no gene assigned.
- 0.0190304 prot_Q92523 [peroxisome] + pmet_HMR_2611_REV [cytosol] → (9E)-tetradecenoyl-CoA [cytosol] + L-carnitine [cytosol]. (reversible) (No3), no gene assigned.
- 0.0190304 prot_P50416 [peroxisome] + pmet_HMR_2614_REV [cytosol] → (7Z)-tetradecenoyl-CoA [cytosol] + L-carnitine [cytosol]. (reversible) (No1), no gene assigned.
- 0.0190304 prot_Q8TCG5 [peroxisome] + pmet_HMR_2614_REV [cytosol] → (7Z)-tetradecenoyl-CoA [cytosol] + L-carnitine [cytosol]. (reversible) (No2), no gene assigned.
- 0.0190304 prot_Q92523 [peroxisome] + pmet_HMR_2614_REV [cytosol] → (7Z)-tetradecenoyl-CoA [cytosol] + L-carnitine [cytosol]. (reversible) (No3), no gene assigned.
- 0.0190304 prot_P50416 [peroxisome] + pmet_HMR_2620_REV [cytosol] → 5-tetradecenoyl-CoA [cytosol] + L-carnitine [cytosol]. (reversible) (No1), no gene assigned.
- 0.0190304 prot_Q8TCG5 [peroxisome] + pmet_HMR_2620_REV [cytosol] → 5-tetradecenoyl-CoA [cytosol] + L-carnitine [cytosol]. (reversible) (No2), no gene assigned.
- 0.0190304 prot_Q92523 [peroxisome] + pmet_HMR_2620_REV [cytosol] → 5-tetradecenoyl-CoA [cytosol] + L-carnitine [cytosol]. (reversible) (No3), no gene assigned.
- 0.0190304 prot_P50416 [peroxisome] + pmet_HMR_2623_REV [cytosol] → CoA [cytosol] + pentadecanoylcarnitine [cytosol]. (reversible) (No1), no gene assigned.
- 0.0190304 prot_Q8TCG5 [peroxisome] + pmet_HMR_2623_REV [cytosol] → CoA [cytosol] + pentadecanoylcarnitine [cytosol]. (reversible) (No2), no gene assigned.
- 0.0190304 prot_Q92523 [peroxisome] + pmet_HMR_2623_REV [cytosol] → CoA [cytosol] + pentadecanoylcarnitine [cytosol]. (reversible) (No3), no gene assigned.
- 0.0190304 prot_P50416 [peroxisome] + pmet_HMR_2626_REV [cytosol] → CoA [cytosol] + L-palmitoylcarnitine [cytosol]. (reversible) (No1), no gene assigned.
- 0.0190304 prot_Q8TCG5 [peroxisome] + pmet_HMR_2626_REV [cytosol] → CoA [cytosol] + L-palmitoylcarnitine [cytosol]. (reversible) (No2), no gene assigned.
- 0.0190304 prot_Q92523 [peroxisome] + pmet_HMR_2626_REV [cytosol] → CoA [cytosol] + L-palmitoylcarnitine [cytosol]. (reversible) (No3), no gene assigned.
- 0.0190304 prot_P50416 [peroxisome] + pmet_HMR_2633_REV [cytosol] → 7-hexadecenoyl-CoA [cytosol] + L-carnitine [cytosol]. (reversible) (No1), no gene assigned.
- 0.0190304 prot_Q8TCG5 [peroxisome] + pmet_HMR_2633_REV [cytosol] → 7-hexadecenoyl-CoA [cytosol] + L-carnitine [cytosol]. (reversible) (No2), no gene assigned.
- 0.0190304 prot_Q92523 [peroxisome] + pmet_HMR_2633_REV [cytosol] → 7-hexadecenoyl-CoA [cytosol] + L-carnitine [cytosol]. (reversible) (No3), no gene assigned.
- 0.0190304 prot_P50416 [peroxisome] + pmet_HMR_2636_REV [cytosol] → CoA [cytosol] + palmitoleoyl-carnitine [cytosol]. (reversible) (No1), no gene assigned.
- 0.0190304 prot_Q8TCG5 [peroxisome] + pmet_HMR_2636_REV [cytosol] → CoA [cytosol] + palmitoleoyl-carnitine [cytosol]. (reversible) (No2), no gene assigned.
- 0.0190304 prot_Q92523 [peroxisome] + pmet_HMR_2636_REV [cytosol] → CoA [cytosol] + palmitoleoyl-carnitine [cytosol]. (reversible) (No3), no gene assigned.
- 0.0190304 prot_P50416 [peroxisome] + pmet_HMR_2642_REV [cytosol] → CoA [cytosol] + heptadecanoylcarnitine [cytosol]. (reversible) (No1), no gene assigned.
- 0.0190304 prot_Q8TCG5 [peroxisome] + pmet_HMR_2642_REV [cytosol] → CoA [cytosol] + heptadecanoylcarnitine [cytosol]. (reversible) (No2), no gene assigned.
- 0.0190304 prot_Q92523 [peroxisome] + pmet_HMR_2642_REV [cytosol] → CoA [cytosol] + heptadecanoylcarnitine [cytosol]. (reversible) (No3), no gene assigned.
- 0.0190304 prot_P50416 [peroxisome] + pmet_HMR_2648_REV [cytosol] → (10Z)-heptadecenoyl-CoA [cytosol] + L-carnitine [cytosol]. (reversible) (No1), no gene assigned.
- 0.0190304 prot_Q8TCG5 [peroxisome] + pmet_HMR_2648_REV [cytosol] → (10Z)-heptadecenoyl-CoA [cytosol] + L-carnitine [cytosol]. (reversible) (No2), no gene assigned.
- 0.0190304 prot_Q92523 [peroxisome] + pmet_HMR_2648_REV [cytosol] → (10Z)-heptadecenoyl-CoA [cytosol] + L-carnitine [cytosol]. (reversible) (No3), no gene assigned.
- 0.0190304 prot_P50416 [peroxisome] + pmet_HMR_2651_REV [cytosol] → 9-heptadecenoyl-CoA [cytosol] + L-carnitine [cytosol]. (reversible) (No1), no gene assigned.
- 0.0190304 prot_Q8TCG5 [peroxisome] + pmet_HMR_2651_REV [cytosol] → 9-heptadecenoyl-CoA [cytosol] + L-carnitine [cytosol]. (reversible) (No2), no gene assigned.
- 0.0190304 prot_Q92523 [peroxisome] + pmet_HMR_2651_REV [cytosol] → 9-heptadecenoyl-CoA [cytosol] + L-carnitine [cytosol]. (reversible) (No3), no gene assigned.
- 0.0190304 prot_P50416 [peroxisome] + pmet_HMR_2654_REV [cytosol] → CoA [cytosol] + stearoylcarnitine [cytosol]. (reversible) (No1), no gene assigned.
- 0.0190304 prot_Q8TCG5 [peroxisome] + pmet_HMR_2654_REV [cytosol] → CoA [cytosol] + stearoylcarnitine [cytosol]. (reversible) (No2), no gene assigned.
- 0.0190304 prot_Q92523 [peroxisome] + pmet_HMR_2654_REV [cytosol] → CoA [cytosol] + stearoylcarnitine [cytosol]. (reversible) (No3), no gene assigned.
- 0.0190304 prot_P50416 [peroxisome] + pmet_HMR_2657_REV [cytosol] → (13Z)-octadecenoyl-CoA [cytosol] + L-carnitine [cytosol]. (reversible) (No1), no gene assigned.
- 0.0190304 prot_Q8TCG5 [peroxisome] + pmet_HMR_2657_REV [cytosol] → (13Z)-octadecenoyl-CoA [cytosol] + L-carnitine [cytosol]. (reversible) (No2), no gene assigned.
- 0.0190304 prot_Q92523 [peroxisome] + pmet_HMR_2657_REV [cytosol] → (13Z)-octadecenoyl-CoA [cytosol] + L-carnitine [cytosol]. (reversible) (No3), no gene assigned.
- 0.0190304 prot_P50416 [peroxisome] + pmet_HMR_2660_REV [cytosol] → CoA [cytosol] + octadecenoylcarnitine(7) [cytosol]. (reversible) (No1), no gene assigned.
- 0.0190304 prot_Q8TCG5 [peroxisome] + pmet_HMR_2660_REV [cytosol] → CoA [cytosol] + octadecenoylcarnitine(7) [cytosol]. (reversible) (No2), no gene assigned.
- 0.0190304 prot_Q92523 [peroxisome] + pmet_HMR_2660_REV [cytosol] → CoA [cytosol] + octadecenoylcarnitine(7) [cytosol]. (reversible) (No3), no gene assigned.
- 0.0190304 prot_P50416 [peroxisome] + pmet_HMR_2663_REV [cytosol] → CoA [cytosol] + L-oleoylcarnitine [cytosol]. (reversible) (No1), no gene assigned.
- 0.0190304 prot_Q8TCG5 [peroxisome] + pmet_HMR_2663_REV [cytosol] → CoA [cytosol] + L-oleoylcarnitine [cytosol]. (reversible) (No2), no gene assigned.
- 0.0190304 prot_Q92523 [peroxisome] + pmet_HMR_2663_REV [cytosol] → CoA [cytosol] + L-oleoylcarnitine [cytosol]. (reversible) (No3), no gene assigned.
- 0.0190304 prot_P50416 [peroxisome] + pmet_HMR_2666_REV [cytosol] → (9E)-octadecenoyl-CoA [cytosol] + L-carnitine [cytosol]. (reversible) (No1), no gene assigned.
- 0.0190304 prot_Q8TCG5 [peroxisome] + pmet_HMR_2666_REV [cytosol] → (9E)-octadecenoyl-CoA [cytosol] + L-carnitine [cytosol]. (reversible) (No2), no gene assigned.
- 0.0190304 prot_Q92523 [peroxisome] + pmet_HMR_2666_REV [cytosol] → (9E)-octadecenoyl-CoA [cytosol] + L-carnitine [cytosol]. (reversible) (No3), no gene assigned.
- 0.0190304 prot_P50416 [peroxisome] + pmet_HMR_2669_REV [cytosol] → (7Z)-octadecenoyl-CoA [cytosol] + L-carnitine [cytosol]. (reversible) (No1), no gene assigned.
- 0.0190304 prot_Q8TCG5 [peroxisome] + pmet_HMR_2669_REV [cytosol] → (7Z)-octadecenoyl-CoA [cytosol] + L-carnitine [cytosol]. (reversible) (No2), no gene assigned.
- 0.0190304 prot_Q92523 [peroxisome] + pmet_HMR_2669_REV [cytosol] → (7Z)-octadecenoyl-CoA [cytosol] + L-carnitine [cytosol]. (reversible) (No3), no gene assigned.
- 0.0190304 prot_P50416 [peroxisome] + pmet_HMR_2672_REV [cytosol] → (6Z,9Z)-octadecadienoyl-CoA [cytosol] + L-carnitine [cytosol]. (reversible) (No1), no gene assigned.
- 0.0190304 prot_Q8TCG5 [peroxisome] + pmet_HMR_2672_REV [cytosol] → (6Z,9Z)-octadecadienoyl-CoA [cytosol] + L-carnitine [cytosol]. (reversible) (No2), no gene assigned.
- 0.0190304 prot_Q92523 [peroxisome] + pmet_HMR_2672_REV [cytosol] → (6Z,9Z)-octadecadienoyl-CoA [cytosol] + L-carnitine [cytosol]. (reversible) (No3), no gene assigned.
- 0.0190304 prot_P50416 [peroxisome] + pmet_HMR_2675_REV [cytosol] → CoA [cytosol] + nonadecanoylcarnitine [cytosol]. (reversible) (No1), no gene assigned.
- 0.0190304 prot_Q8TCG5 [peroxisome] + pmet_HMR_2675_REV [cytosol] → CoA [cytosol] + nonadecanoylcarnitine [cytosol]. (reversible) (No2), no gene assigned.
- 0.0190304 prot_Q92523 [peroxisome] + pmet_HMR_2675_REV [cytosol] → CoA [cytosol] + nonadecanoylcarnitine [cytosol]. (reversible) (No3), no gene assigned.
- 0.0190304 prot_P50416 [peroxisome] + pmet_HMR_2678_REV [cytosol] → CoA [cytosol] + eicosanoylcarnitine [cytosol]. (reversible) (No1), no gene assigned.
- 0.0190304 prot_Q8TCG5 [peroxisome] + pmet_HMR_2678_REV [cytosol] → CoA [cytosol] + eicosanoylcarnitine [cytosol]. (reversible) (No2), no gene assigned.
- 0.0190304 prot_Q92523 [peroxisome] + pmet_HMR_2678_REV [cytosol] → CoA [cytosol] + eicosanoylcarnitine [cytosol]. (reversible) (No3), no gene assigned.
- 0.0190304 prot_P50416 [peroxisome] + pmet_HMR_2681_REV [cytosol] → (13Z)-eicosenoyl-CoA [cytosol] + L-carnitine [cytosol]. (reversible) (No1), no gene assigned.
- 0.0190304 prot_Q8TCG5 [peroxisome] + pmet_HMR_2681_REV [cytosol] → (13Z)-eicosenoyl-CoA [cytosol] + L-carnitine [cytosol]. (reversible) (No2), no gene assigned.
- 0.0190304 prot_Q92523 [peroxisome] + pmet_HMR_2681_REV [cytosol] → (13Z)-eicosenoyl-CoA [cytosol] + L-carnitine [cytosol]. (reversible) (No3), no gene assigned.
- 0.0190304 prot_P50416 [peroxisome] + pmet_HMR_2684_REV [cytosol] → (11Z)-eicosenoyl-CoA [cytosol] + L-carnitine [cytosol]. (reversible) (No1), no gene assigned.
- 0.0190304 prot_Q8TCG5 [peroxisome] + pmet_HMR_2684_REV [cytosol] → (11Z)-eicosenoyl-CoA [cytosol] + L-carnitine [cytosol]. (reversible) (No2), no gene assigned.
- 0.0190304 prot_Q92523 [peroxisome] + pmet_HMR_2684_REV [cytosol] → (11Z)-eicosenoyl-CoA [cytosol] + L-carnitine [cytosol]. (reversible) (No3), no gene assigned.
- 0.0190304 prot_P50416 [peroxisome] + pmet_HMR_2687_REV [cytosol] → 9-eicosenoyl-CoA [cytosol] + L-carnitine [cytosol]. (reversible) (No1), no gene assigned.
- 0.0190304 prot_Q8TCG5 [peroxisome] + pmet_HMR_2687_REV [cytosol] → 9-eicosenoyl-CoA [cytosol] + L-carnitine [cytosol]. (reversible) (No2), no gene assigned.
- 0.0190304 prot_Q92523 [peroxisome] + pmet_HMR_2687_REV [cytosol] → 9-eicosenoyl-CoA [cytosol] + L-carnitine [cytosol]. (reversible) (No3), no gene assigned.
- 0.0190304 prot_P50416 [peroxisome] + pmet_HMR_2690_REV [cytosol] → (8Z,11Z)-eicosadienoyl-CoA [cytosol] + L-carnitine [cytosol]. (reversible) (No1), no gene assigned.
- 0.0190304 prot_Q8TCG5 [peroxisome] + pmet_HMR_2690_REV [cytosol] → (8Z,11Z)-eicosadienoyl-CoA [cytosol] + L-carnitine [cytosol]. (reversible) (No2), no gene assigned.
- 0.0190304 prot_Q92523 [peroxisome] + pmet_HMR_2690_REV [cytosol] → (8Z,11Z)-eicosadienoyl-CoA [cytosol] + L-carnitine [cytosol]. (reversible) (No3), no gene assigned.
- 0.0190304 prot_P50416 [peroxisome] + pmet_HMR_2693_REV [cytosol] → (5Z,8Z,11Z)-eicosatrienoyl-CoA [cytosol] + L-carnitine [cytosol]. (reversible) (No1), no gene assigned.
- 0.0190304 prot_Q8TCG5 [peroxisome] + pmet_HMR_2693_REV [cytosol] → (5Z,8Z,11Z)-eicosatrienoyl-CoA [cytosol] + L-carnitine [cytosol]. (reversible) (No2), no gene assigned.
- 0.0190304 prot_Q92523 [peroxisome] + pmet_HMR_2693_REV [cytosol] → (5Z,8Z,11Z)-eicosatrienoyl-CoA [cytosol] + L-carnitine [cytosol]. (reversible) (No3), no gene assigned.
- 0.0190304 prot_P50416 [peroxisome] + pmet_HMR_2699_REV [cytosol] → CoA [cytosol] + heneicosanoylcarnitine [cytosol]. (reversible) (No1), no gene assigned.
- 0.0190304 prot_Q8TCG5 [peroxisome] + pmet_HMR_2699_REV [cytosol] → CoA [cytosol] + heneicosanoylcarnitine [cytosol]. (reversible) (No2), no gene assigned.
- 0.0190304 prot_Q92523 [peroxisome] + pmet_HMR_2699_REV [cytosol] → CoA [cytosol] + heneicosanoylcarnitine [cytosol]. (reversible) (No3), no gene assigned.
- 0.0190304 prot_P50416 [peroxisome] + pmet_HMR_2702_REV [cytosol] → CoA [cytosol] + docosanoylcarnitine [cytosol]. (reversible) (No1), no gene assigned.
- 0.0190304 prot_Q8TCG5 [peroxisome] + pmet_HMR_2702_REV [cytosol] → CoA [cytosol] + docosanoylcarnitine [cytosol]. (reversible) (No2), no gene assigned.
- 0.0190304 prot_Q92523 [peroxisome] + pmet_HMR_2702_REV [cytosol] → CoA [cytosol] + docosanoylcarnitine [cytosol]. (reversible) (No3), no gene assigned.
- 0.0190304 prot_P50416 [peroxisome] + pmet_HMR_2705_REV [cytosol] → (13Z)-docosenoyl-CoA [cytosol] + L-carnitine [cytosol]. (reversible) (No1), no gene assigned.
- 0.0190304 prot_Q8TCG5 [peroxisome] + pmet_HMR_2705_REV [cytosol] → (13Z)-docosenoyl-CoA [cytosol] + L-carnitine [cytosol]. (reversible) (No2), no gene assigned.
- 0.0190304 prot_Q92523 [peroxisome] + pmet_HMR_2705_REV [cytosol] → (13Z)-docosenoyl-CoA [cytosol] + L-carnitine [cytosol]. (reversible) (No3), no gene assigned.
- 0.0190304 prot_P50416 [peroxisome] + pmet_HMR_2708_REV [cytosol] → (11Z)-docosenoyl-CoA [cytosol] + L-carnitine [cytosol]. (reversible) (No1), no gene assigned.
- 0.0190304 prot_Q8TCG5 [peroxisome] + pmet_HMR_2708_REV [cytosol] → (11Z)-docosenoyl-CoA [cytosol] + L-carnitine [cytosol]. (reversible) (No2), no gene assigned.
- 0.0190304 prot_Q92523 [peroxisome] + pmet_HMR_2708_REV [cytosol] → (11Z)-docosenoyl-CoA [cytosol] + L-carnitine [cytosol]. (reversible) (No3), no gene assigned.
- 0.0190304 prot_P50416 [peroxisome] + pmet_HMR_2711_REV [cytosol] → CoA [cytosol] + octadecatrienoylcarnitine [cytosol]. (reversible) (No1), no gene assigned.
- 0.0190304 prot_Q8TCG5 [peroxisome] + pmet_HMR_2711_REV [cytosol] → CoA [cytosol] + octadecatrienoylcarnitine [cytosol]. (reversible) (No2), no gene assigned.
- 0.0190304 prot_Q92523 [peroxisome] + pmet_HMR_2711_REV [cytosol] → CoA [cytosol] + octadecatrienoylcarnitine [cytosol]. (reversible) (No3), no gene assigned.
- 0.0190304 prot_P50416 [peroxisome] + pmet_HMR_2714_REV [cytosol] → (6Z,9Z,12Z,15Z)-octadecatetraenoyl-CoA [cytosol] + L-carnitine [cytosol]. (reversible) (No1), no gene assigned.
- 0.0190304 prot_Q8TCG5 [peroxisome] + pmet_HMR_2714_REV [cytosol] → (6Z,9Z,12Z,15Z)-octadecatetraenoyl-CoA [cytosol] + L-carnitine [cytosol]. (reversible) (No2), no gene assigned.
- 0.0190304 prot_Q92523 [peroxisome] + pmet_HMR_2714_REV [cytosol] → (6Z,9Z,12Z,15Z)-octadecatetraenoyl-CoA [cytosol] + L-carnitine [cytosol]. (reversible) (No3), no gene assigned.
- 0.0190304 prot_P50416 [peroxisome] + pmet_HMR_2717_REV [cytosol] → (8Z,11Z,14Z,17Z)-eicosatetraenoyl-CoA [cytosol] + L-carnitine [cytosol]. (reversible) (No1), no gene assigned.
- 0.0190304 prot_Q8TCG5 [peroxisome] + pmet_HMR_2717_REV [cytosol] → (8Z,11Z,14Z,17Z)-eicosatetraenoyl-CoA [cytosol] + L-carnitine [cytosol]. (reversible) (No2), no gene assigned.
- 0.0190304 prot_Q92523 [peroxisome] + pmet_HMR_2717_REV [cytosol] → (8Z,11Z,14Z,17Z)-eicosatetraenoyl-CoA [cytosol] + L-carnitine [cytosol]. (reversible) (No3), no gene assigned.
- 0.0190304 prot_P50416 [peroxisome] + pmet_HMR_2720_REV [cytosol] → (5Z,8Z,11Z,14Z,17Z)-eicosapentaenoyl-CoA [cytosol] + L-carnitine [cytosol]. (reversible) (No1), no gene assigned.
- 0.0190304 prot_Q8TCG5 [peroxisome] + pmet_HMR_2720_REV [cytosol] → (5Z,8Z,11Z,14Z,17Z)-eicosapentaenoyl-CoA [cytosol] + L-carnitine [cytosol]. (reversible) (No2), no gene assigned.
- 0.0190304 prot_Q92523 [peroxisome] + pmet_HMR_2720_REV [cytosol] → (5Z,8Z,11Z,14Z,17Z)-eicosapentaenoyl-CoA [cytosol] + L-carnitine [cytosol]. (reversible) (No3), no gene assigned.
- 0.0190304 prot_P50416 [peroxisome] + pmet_HMR_2726_REV [cytosol] → (7Z,10Z,13Z,16Z,19Z)-docosapentaenoyl-CoA [cytosol] + L-carnitine [cytosol]. (reversible) (No1), no gene assigned.
- 0.0190304 prot_Q8TCG5 [peroxisome] + pmet_HMR_2726_REV [cytosol] → (7Z,10Z,13Z,16Z,19Z)-docosapentaenoyl-CoA [cytosol] + L-carnitine [cytosol]. (reversible) (No2), no gene assigned.
- 0.0190304 prot_Q92523 [peroxisome] + pmet_HMR_2726_REV [cytosol] → (7Z,10Z,13Z,16Z,19Z)-docosapentaenoyl-CoA [cytosol] + L-carnitine [cytosol]. (reversible) (No3), no gene assigned.
- 0.0190304 prot_P50416 [peroxisome] + pmet_HMR_2730_REV [cytosol] → (4Z,7Z,10Z,13Z,16Z,19Z)-docosahexaenoyl-CoA [cytosol] + L-carnitine [cytosol]. (reversible) (No1), no gene assigned.
- 0.0190304 prot_Q8TCG5 [peroxisome] + pmet_HMR_2730_REV [cytosol] → (4Z,7Z,10Z,13Z,16Z,19Z)-docosahexaenoyl-CoA [cytosol] + L-carnitine [cytosol]. (reversible) (No2), no gene assigned.
- 0.0190304 prot_Q92523 [peroxisome] + pmet_HMR_2730_REV [cytosol] → (4Z,7Z,10Z,13Z,16Z,19Z)-docosahexaenoyl-CoA [cytosol] + L-carnitine [cytosol]. (reversible) (No3), no gene assigned.
- 0.0190304 prot_P50416 [peroxisome] + pmet_HMR_2733_REV [cytosol] → (11Z,14Z,17Z)-eicosatrienoyl-CoA [cytosol] + L-carnitine [cytosol]. (reversible) (No1), no gene assigned.
- 0.0190304 prot_Q8TCG5 [peroxisome] + pmet_HMR_2733_REV [cytosol] → (11Z,14Z,17Z)-eicosatrienoyl-CoA [cytosol] + L-carnitine [cytosol]. (reversible) (No2), no gene assigned.
- 0.0190304 prot_Q92523 [peroxisome] + pmet_HMR_2733_REV [cytosol] → (11Z,14Z,17Z)-eicosatrienoyl-CoA [cytosol] + L-carnitine [cytosol]. (reversible) (No3), no gene assigned.
- 0.0190304 prot_P50416 [peroxisome] + pmet_HMR_2736_REV [cytosol] → 13,16,19-docosatrienoyl-CoA [cytosol] + L-carnitine [cytosol]. (reversible) (No1), no gene assigned.
- 0.0190304 prot_Q8TCG5 [peroxisome] + pmet_HMR_2736_REV [cytosol] → 13,16,19-docosatrienoyl-CoA [cytosol] + L-carnitine [cytosol]. (reversible) (No2), no gene assigned.
- 0.0190304 prot_Q92523 [peroxisome] + pmet_HMR_2736_REV [cytosol] → 13,16,19-docosatrienoyl-CoA [cytosol] + L-carnitine [cytosol]. (reversible) (No3), no gene assigned.
- 0.0190304 prot_P50416 [peroxisome] + pmet_HMR_2739_REV [cytosol] → 10,13,16,19-docosatetraenoyl-CoA [cytosol] + L-carnitine [cytosol]. (reversible) (No1), no gene assigned.
- 0.0190304 prot_Q8TCG5 [peroxisome] + pmet_HMR_2739_REV [cytosol] → 10,13,16,19-docosatetraenoyl-CoA [cytosol] + L-carnitine [cytosol]. (reversible) (No2), no gene assigned.
- 0.0190304 prot_Q92523 [peroxisome] + pmet_HMR_2739_REV [cytosol] → 10,13,16,19-docosatetraenoyl-CoA [cytosol] + L-carnitine [cytosol]. (reversible) (No3), no gene assigned.
- 0.0190304 prot_P50416 [peroxisome] + pmet_HMR_2742_REV [cytosol] → CoA [cytosol] + linoleic-carnitine [cytosol]. (reversible) (No1), no gene assigned.
- 0.0190304 prot_Q8TCG5 [peroxisome] + pmet_HMR_2742_REV [cytosol] → CoA [cytosol] + linoleic-carnitine [cytosol]. (reversible) (No2), no gene assigned.
- 0.0190304 prot_Q92523 [peroxisome] + pmet_HMR_2742_REV [cytosol] → CoA [cytosol] + linoleic-carnitine [cytosol]. (reversible) (No3), no gene assigned.